One subsystem of The Consensus Genome-Scale Metabolic Model of Yeast (hongzhonglu/digital_cell_course), a genome-scale metabolic model of Saccharomyces cerevisiae S288C: 201 reactions and 20 genes (part 1 of 2).

1. alcohol dehydrogenase (glycerol, NADP), EC 1.1.1.-, 1.1.1.21
   D-glyceraldehyde + H+ + NADPH → glycerol + NADP(+)  (cytoplasm)
   Genes: YPR1 [YDR368W] or GRE3 [YHR104W]
   Evidence: PMID 12210903
   KEGG R01041; MetaNetX MNXR95711

2. dihydroxyacetone kinase, EC 2.7.1.28, 2.7.1.29
   ATP + glycerone → ADP + dihydroxyacetone phosphate + H+  (cytoplasm)
   Genes: DAK2 [YFL053W] or DAK1 [YML070W]
   KEGG R01011; MetaNetX MNXR97361

3. glycerol-3-phosphatase, EC 3.1.3.21
   glycerol 3-phosphate + H2O → glycerol + phosphate  (cytoplasm)
   Genes: GPP2 [YER062C] or GPP1 [YIL053W]
   KEGG R00841; MetaNetX MNXR99894

4. glycerol-3-phosphate acyltransferase (16:0), ER membrane, EC 2.3.1.15, 2.3.1.42
   2 H+ + palmitoyl-CoA + glycerol 3-phosphate → CoA + 1-acyl-sn-glycerol 3-phosphate (16:0)  (endoplasmic reticulum membrane)
   Genes: SCT1 [YBL011W] or GPT2 [YKR067W]
   Evidence: PMID 22345606
   Note: model.S(1281,1000) curated (PR #222)

5. 1-acyl-sn-glycerol-3-phosphate acyltransferase (1-16:0, 2-16:1), ER membrane, EC 2.3.1.23, 2.3.1.51
   palmitoleoyl-CoA(4-) + 1-acyl-sn-glycerol 3-phosphate (16:0) → CoA + phosphatidate (1-16:0, 2-16:1)  (endoplasmic reticulum membrane)
   Genes: ALE1 [YOR175C]
   Evidence: PMID 22345606

6. 1-acyl-sn-glycerol-3-phosphate acyltransferase (1-16:0, 2-18:1), ER membrane, EC 2.3.1.23, 2.3.1.51
   oleoyl-CoA + 1-acyl-sn-glycerol 3-phosphate (16:0) → CoA + phosphatidate (1-16:0, 2-18:1)  (endoplasmic reticulum membrane)
   Genes: SLC1 [YDL052C] or ALE1 [YOR175C]
   Evidence: PMID 22345606

7. glycerol-3-phosphate acyltransferase (16:1), ER membrane, EC 2.3.1.15, 2.3.1.42
   2 H+ + palmitoleoyl-CoA(4-) + glycerol 3-phosphate → CoA + 1-acyl-sn-glycerol 3-phosphate (16:1)  (endoplasmic reticulum membrane)
   Genes: SCT1 [YBL011W] or GPT2 [YKR067W]
   Evidence: PMID 22345606
   Note: model.S(1281,1001) curated (PR #222)

8. 1-acyl-sn-glycerol-3-phosphate acyltransferase (1-16:1, 2-16:1), ER membrane, EC 2.3.1.23, 2.3.1.51
   palmitoleoyl-CoA(4-) + 1-acyl-sn-glycerol 3-phosphate (16:1) → CoA + phosphatidate (1-16:1, 2-16:1)  (endoplasmic reticulum membrane)
   Genes: ALE1 [YOR175C]
   Evidence: PMID 22345606

9. PA phosphatase (1-16:1, 2-16:1), ER membrane, EC 3.1.3.4
   H2O + phosphatidate (1-16:1, 2-16:1) → 2 H+ + phosphate + diglyceride (1-16:1, 2-16:1)  (endoplasmic reticulum membrane)
   Genes: PAH1 [YMR165C]
   Evidence: PMID 22345606
   Note: model.S(1281,1038) curated (PR #222)

10. diacylglycerol acyltransferase (1-16:1, 2-16:1, 3-16:1), ER membrane, EC 2.3.1.20, 2.3.1.22, 2.3.1.26
   palmitoleoyl-CoA(4-) + diglyceride (1-16:1, 2-16:1) → CoA + triglyceride (1-16:1, 2-16:1, 3-16:1)  (endoplasmic reticulum membrane)
   Genes: ARE1 [YCR048W] or ARE2 [YNR019W] or DGA1 [YOR245C]
   Evidence: PMID 22345606

11. PE (1-16:0, 2-16:1) diacylglycerol (1-16:1, 2-16:1) acyltransferase, ER membrane, EC 2.3.1.158
   diglyceride (1-16:1, 2-16:1) + phosphatidylethanolamine (1-16:0, 2-16:1) ⇌ triglyceride (1-16:1, 2-16:1, 3-16:1) + 1-acylglycerophosphoethanolamine (16:0)  (endoplasmic reticulum membrane)
   Genes: LRO1 [YNR008W]
   Evidence: PMID 22345606

12. PE (1-16:1, 2-16:1) diacylglycerol (1-16:1, 2-16:1) acyltransferase, ER membrane, EC 2.3.1.158
   diglyceride (1-16:1, 2-16:1) + phosphatidylethanolamine (1-16:1, 2-16:1) ⇌ triglyceride (1-16:1, 2-16:1, 3-16:1) + 1-acylglycerophosphoethanolamine (16:1)  (endoplasmic reticulum membrane)
   Genes: LRO1 [YNR008W]
   Evidence: PMID 22345606

13. PE (1-18:0, 2-16:1) diacylglycerol (1-16:1, 2-16:1) acyltransferase, ER membrane, EC 2.3.1.158
   diglyceride (1-16:1, 2-16:1) + phosphatidylethanolamine (1-18:0, 2-16:1) ⇌ triglyceride (1-16:1, 2-16:1, 3-16:1) + 1-acylglycerophosphoethanolamine (18:0)  (endoplasmic reticulum membrane)
   Genes: LRO1 [YNR008W]
   Evidence: PMID 22345606

14. PE (1-18:1, 2-16:1) diacylglycerol (1-16:1, 2-16:1) acyltransferase, ER membrane, EC 2.3.1.158
   diglyceride (1-16:1, 2-16:1) + phosphatidylethanolamine (1-18:1, 2-16:1) ⇌ triglyceride (1-16:1, 2-16:1, 3-16:1) + 1-acylglycerophosphoethanolamine (18:1)  (endoplasmic reticulum membrane)
   Genes: LRO1 [YNR008W]
   Evidence: PMID 22345606

15. PC (1-16:0, 2-16:1) diacylglycerol (1-16:1, 2-16:1) acyltransferase, ER membrane, EC 2.3.1.158
   diglyceride (1-16:1, 2-16:1) + phosphatidylcholine (1-16:0, 2-16:1) ⇌ triglyceride (1-16:1, 2-16:1, 3-16:1) + 1-acylglycerophosphocholine (16:0)  (endoplasmic reticulum membrane)
   Genes: LRO1 [YNR008W]
   Evidence: PMID 22345606

16. PC (1-16:1, 2-16:1) diacylglycerol (1-16:1, 2-16:1) acyltransferase, ER membrane, EC 2.3.1.158
   diglyceride (1-16:1, 2-16:1) + phosphatidylcholine (1-16:1, 2-16:1) ⇌ triglyceride (1-16:1, 2-16:1, 3-16:1) + 1-acylglycerophosphocholine (16:1)  (endoplasmic reticulum membrane)
   Genes: LRO1 [YNR008W]
   Evidence: PMID 22345606

17. PC (1-18:0, 2-16:1) diacylglycerol (1-16:1, 2-16:1) acyltransferase, ER membrane, EC 2.3.1.158
   diglyceride (1-16:1, 2-16:1) + phosphatidylcholine (1-18:0, 2-16:1) ⇌ triglyceride (1-16:1, 2-16:1, 3-16:1) + 1-acylglycerophosphocholine (18:0)  (endoplasmic reticulum membrane)
   Genes: LRO1 [YNR008W]
   Evidence: PMID 22345606

18. PC (1-18:1, 2-16:1) diacylglycerol (1-16:1, 2-16:1) acyltransferase, ER membrane, EC 2.3.1.158
   diglyceride (1-16:1, 2-16:1) + phosphatidylcholine (1-18:1, 2-16:1) ⇌ triglyceride (1-16:1, 2-16:1, 3-16:1) + 1-acylglycerophosphocholine (18:1)  (endoplasmic reticulum membrane)
   Genes: LRO1 [YNR008W]
   Evidence: PMID 22345606

19. PC (1-18:1, 2-16:1) diacylglycerol (1-16:0, 2-16:1) acyltransferase, ER membrane, EC 2.3.1.158
   diglyceride (1-16:0, 2-16:1) + phosphatidylcholine (1-18:1, 2-16:1) ⇌ triglyceride (1-16:0, 2-16:1, 3-16:1) + 1-acylglycerophosphocholine (18:1)  (endoplasmic reticulum membrane)
   Genes: LRO1 [YNR008W]
   Evidence: PMID 22345606

20. PE (1-16:0, 2-16:1) diacylglycerol (1-16:0, 2-16:1) acyltransferase, ER membrane, EC 2.3.1.158
   diglyceride (1-16:0, 2-16:1) + phosphatidylethanolamine (1-16:0, 2-16:1) ⇌ triglyceride (1-16:0, 2-16:1, 3-16:1) + 1-acylglycerophosphoethanolamine (16:0)  (endoplasmic reticulum membrane)
   Genes: LRO1 [YNR008W]
   Evidence: PMID 22345606

21. PE (1-16:1, 2-16:1) diacylglycerol (1-16:0, 2-16:1) acyltransferase, ER membrane, EC 2.3.1.158
   diglyceride (1-16:0, 2-16:1) + phosphatidylethanolamine (1-16:1, 2-16:1) ⇌ triglyceride (1-16:0, 2-16:1, 3-16:1) + 1-acylglycerophosphoethanolamine (16:1)  (endoplasmic reticulum membrane)
   Genes: LRO1 [YNR008W]
   Evidence: PMID 22345606

22. PE (1-18:0, 2-16:1) diacylglycerol (1-16:0, 2-16:1) acyltransferase, ER membrane, EC 2.3.1.158
   diglyceride (1-16:0, 2-16:1) + phosphatidylethanolamine (1-18:0, 2-16:1) ⇌ triglyceride (1-16:0, 2-16:1, 3-16:1) + 1-acylglycerophosphoethanolamine (18:0)  (endoplasmic reticulum membrane)
   Genes: LRO1 [YNR008W]
   Evidence: PMID 22345606

23. PE (1-18:1, 2-16:1) diacylglycerol (1-16:0, 2-16:1) acyltransferase, ER membrane, EC 2.3.1.158
   diglyceride (1-16:0, 2-16:1) + phosphatidylethanolamine (1-18:1, 2-16:1) ⇌ triglyceride (1-16:0, 2-16:1, 3-16:1) + 1-acylglycerophosphoethanolamine (18:1)  (endoplasmic reticulum membrane)
   Genes: LRO1 [YNR008W]
   Evidence: PMID 22345606

24. PC (1-16:0, 2-16:1) diacylglycerol (1-16:0, 2-16:1) acyltransferase, ER membrane, EC 2.3.1.158
   diglyceride (1-16:0, 2-16:1) + phosphatidylcholine (1-16:0, 2-16:1) ⇌ triglyceride (1-16:0, 2-16:1, 3-16:1) + 1-acylglycerophosphocholine (16:0)  (endoplasmic reticulum membrane)
   Genes: LRO1 [YNR008W]
   Evidence: PMID 22345606

25. PC (1-16:1, 2-16:1) diacylglycerol (1-16:0, 2-16:1) acyltransferase, ER membrane, EC 2.3.1.158
   diglyceride (1-16:0, 2-16:1) + phosphatidylcholine (1-16:1, 2-16:1) ⇌ triglyceride (1-16:0, 2-16:1, 3-16:1) + 1-acylglycerophosphocholine (16:1)  (endoplasmic reticulum membrane)
   Genes: LRO1 [YNR008W]
   Evidence: PMID 22345606

26. PC (1-18:0, 2-16:1) diacylglycerol (1-16:0, 2-16:1) acyltransferase, ER membrane, EC 2.3.1.158
   diglyceride (1-16:0, 2-16:1) + phosphatidylcholine (1-18:0, 2-16:1) ⇌ triglyceride (1-16:0, 2-16:1, 3-16:1) + 1-acylglycerophosphocholine (18:0)  (endoplasmic reticulum membrane)
   Genes: LRO1 [YNR008W]
   Evidence: PMID 22345606

27. PC (1-18:0, 2-18:1) diacylglycerol (1-16:0, 2-16:1) acyltransferase, ER membrane, EC 2.3.1.158
   diglyceride (1-16:0, 2-16:1) + phosphatidylcholine (1-18:0, 2-18:1) ⇌ triglyceride (1-16:0, 2-16:1, 3-18:1) + 1-acylglycerophosphocholine (18:0)  (endoplasmic reticulum membrane)
   Genes: LRO1 [YNR008W]
   Evidence: PMID 22345606

28. PE (1-16:0, 2-18:1) diacylglycerol (1-16:0, 2-16:1) acyltransferase, ER membrane, EC 2.3.1.158
   diglyceride (1-16:0, 2-16:1) + phosphatidylethanolamine (1-16:0, 2-18:1) ⇌ triglyceride (1-16:0, 2-16:1, 3-18:1) + 1-acylglycerophosphoethanolamine (16:0)  (endoplasmic reticulum membrane)
   Genes: LRO1 [YNR008W]
   Evidence: PMID 22345606

29. PE (1-16:1, 2-18:1) diacylglycerol (1-16:0, 2-16:1) acyltransferase, ER membrane, EC 2.3.1.158
   diglyceride (1-16:0, 2-16:1) + phosphatidylethanolamine (1-16:1, 2-18:1) ⇌ triglyceride (1-16:0, 2-16:1, 3-18:1) + 1-acylglycerophosphoethanolamine (16:1)  (endoplasmic reticulum membrane)
   Genes: LRO1 [YNR008W]
   Evidence: PMID 22345606

30. PE (1-18:0, 2-18:1) diacylglycerol (1-16:0, 2-16:1) acyltransferase, ER membrane, EC 2.3.1.158
   diglyceride (1-16:0, 2-16:1) + phosphatidylethanolamine (1-18:0, 2-18:1) ⇌ triglyceride (1-16:0, 2-16:1, 3-18:1) + 1-acylglycerophosphoethanolamine (18:0)  (endoplasmic reticulum membrane)
   Genes: LRO1 [YNR008W]
   Evidence: PMID 22345606

31. PE (1-18:1, 2-18:1) diacylglycerol (1-16:0, 2-16:1) acyltransferase, ER membrane, EC 2.3.1.158
   diglyceride (1-16:0, 2-16:1) + phosphatidylethanolamine (1-18:1, 2-18:1) ⇌ triglyceride (1-16:0, 2-16:1, 3-18:1) + 1-acylglycerophosphoethanolamine (18:1)  (endoplasmic reticulum membrane)
   Genes: LRO1 [YNR008W]
   Evidence: PMID 22345606

32. PC (1-16:0, 2-18:1) diacylglycerol (1-16:0, 2-16:1) acyltransferase, ER membrane, EC 2.3.1.158
   diglyceride (1-16:0, 2-16:1) + phosphatidylcholine (1-16:0, 2-18:1) ⇌ triglyceride (1-16:0, 2-16:1, 3-18:1) + 1-acylglycerophosphocholine (16:0)  (endoplasmic reticulum membrane)
   Genes: LRO1 [YNR008W]
   Evidence: PMID 22345606

33. PC (1-16:1, 2-18:1) diacylglycerol (1-16:0, 2-16:1) acyltransferase, ER membrane, EC 2.3.1.158
   diglyceride (1-16:0, 2-16:1) + phosphatidylcholine (1-16:1, 2-18:1) ⇌ triglyceride (1-16:0, 2-16:1, 3-18:1) + 1-acylglycerophosphocholine (16:1)  (endoplasmic reticulum membrane)
   Genes: LRO1 [YNR008W]
   Evidence: PMID 22345606

34. PC (1-18:1, 2-18:1) diacylglycerol (1-16:0, 2-16:1) acyltransferase, ER membrane, EC 2.3.1.158
   diglyceride (1-16:0, 2-16:1) + phosphatidylcholine (1-18:1, 2-18:1) ⇌ triglyceride (1-16:0, 2-16:1, 3-18:1) + 1-acylglycerophosphocholine (18:1)  (endoplasmic reticulum membrane)
   Genes: LRO1 [YNR008W]
   Evidence: PMID 22345606

35. PC (1-18:1, 2-18:1) diacylglycerol (1-16:1, 2-16:1) acyltransferase, ER membrane, EC 2.3.1.158
   diglyceride (1-16:1, 2-16:1) + phosphatidylcholine (1-18:1, 2-18:1) ⇌ triglyceride (1-16:1, 2-16:1, 3-18:1) + 1-acylglycerophosphocholine (18:1)  (endoplasmic reticulum membrane)
   Genes: LRO1 [YNR008W]
   Evidence: PMID 22345606

36. PE (1-16:0, 2-18:1) diacylglycerol (1-16:1, 2-16:1) acyltransferase, ER membrane, EC 2.3.1.158
   diglyceride (1-16:1, 2-16:1) + phosphatidylethanolamine (1-16:0, 2-18:1) ⇌ triglyceride (1-16:1, 2-16:1, 3-18:1) + 1-acylglycerophosphoethanolamine (16:0)  (endoplasmic reticulum membrane)
   Genes: LRO1 [YNR008W]
   Evidence: PMID 22345606

37. PE (1-16:1, 2-18:1) diacylglycerol (1-16:1, 2-16:1) acyltransferase, ER membrane, EC 2.3.1.158
   diglyceride (1-16:1, 2-16:1) + phosphatidylethanolamine (1-16:1, 2-18:1) ⇌ triglyceride (1-16:1, 2-16:1, 3-18:1) + 1-acylglycerophosphoethanolamine (16:1)  (endoplasmic reticulum membrane)
   Genes: LRO1 [YNR008W]
   Evidence: PMID 22345606

38. PE (1-18:0, 2-18:1) diacylglycerol (1-16:1, 2-16:1) acyltransferase, ER membrane, EC 2.3.1.158
   diglyceride (1-16:1, 2-16:1) + phosphatidylethanolamine (1-18:0, 2-18:1) ⇌ triglyceride (1-16:1, 2-16:1, 3-18:1) + 1-acylglycerophosphoethanolamine (18:0)  (endoplasmic reticulum membrane)
   Genes: LRO1 [YNR008W]
   Evidence: PMID 22345606

39. PE (1-18:1, 2-18:1) diacylglycerol (1-16:1, 2-16:1) acyltransferase, ER membrane, EC 2.3.1.158
   diglyceride (1-16:1, 2-16:1) + phosphatidylethanolamine (1-18:1, 2-18:1) ⇌ triglyceride (1-16:1, 2-16:1, 3-18:1) + 1-acylglycerophosphoethanolamine (18:1)  (endoplasmic reticulum membrane)
   Genes: LRO1 [YNR008W]
   Evidence: PMID 22345606

40. PC (1-16:0, 2-18:1) diacylglycerol (1-16:1, 2-16:1) acyltransferase, ER membrane, EC 2.3.1.158
   diglyceride (1-16:1, 2-16:1) + phosphatidylcholine (1-16:0, 2-18:1) ⇌ triglyceride (1-16:1, 2-16:1, 3-18:1) + 1-acylglycerophosphocholine (16:0)  (endoplasmic reticulum membrane)
   Genes: LRO1 [YNR008W]
   Evidence: PMID 22345606

41. PC (1-16:1, 2-18:1) diacylglycerol (1-16:1, 2-16:1) acyltransferase, ER membrane, EC 2.3.1.158
   diglyceride (1-16:1, 2-16:1) + phosphatidylcholine (1-16:1, 2-18:1) ⇌ triglyceride (1-16:1, 2-16:1, 3-18:1) + 1-acylglycerophosphocholine (16:1)  (endoplasmic reticulum membrane)
   Genes: LRO1 [YNR008W]
   Evidence: PMID 22345606

42. PC (1-18:0, 2-18:1) diacylglycerol (1-16:1, 2-16:1) acyltransferase, ER membrane, EC 2.3.1.158
   diglyceride (1-16:1, 2-16:1) + phosphatidylcholine (1-18:0, 2-18:1) ⇌ triglyceride (1-16:1, 2-16:1, 3-18:1) + 1-acylglycerophosphocholine (18:0)  (endoplasmic reticulum membrane)
   Genes: LRO1 [YNR008W]
   Evidence: PMID 22345606

43. PC (1-18:0, 2-16:1) diacylglycerol (1-18:0, 2-16:1) acyltransferase, ER membrane, EC 2.3.1.158
   diglyceride (1-18:0, 2-16:1) + phosphatidylcholine (1-18:0, 2-16:1) ⇌ triglyceride (1-18:0, 2-16:1, 3-16:1) + 1-acylglycerophosphocholine (18:0)  (endoplasmic reticulum membrane)
   Genes: LRO1 [YNR008W]
   Evidence: PMID 22345606

44. PE (1-16:0, 2-16:1) diacylglycerol (1-18:0, 2-16:1) acyltransferase, ER membrane, EC 2.3.1.158
   diglyceride (1-18:0, 2-16:1) + phosphatidylethanolamine (1-16:0, 2-16:1) ⇌ triglyceride (1-18:0, 2-16:1, 3-16:1) + 1-acylglycerophosphoethanolamine (16:0)  (endoplasmic reticulum membrane)
   Genes: LRO1 [YNR008W]
   Evidence: PMID 22345606

45. PE (1-16:1, 2-16:1) diacylglycerol (1-18:0, 2-16:1) acyltransferase, ER membrane, EC 2.3.1.158
   diglyceride (1-18:0, 2-16:1) + phosphatidylethanolamine (1-16:1, 2-16:1) ⇌ triglyceride (1-18:0, 2-16:1, 3-16:1) + 1-acylglycerophosphoethanolamine (16:1)  (endoplasmic reticulum membrane)
   Genes: LRO1 [YNR008W]
   Evidence: PMID 22345606

46. PE (1-18:0, 2-16:1) diacylglycerol (1-18:0, 2-16:1) acyltransferase, ER membrane, EC 2.3.1.158
   diglyceride (1-18:0, 2-16:1) + phosphatidylethanolamine (1-18:0, 2-16:1) ⇌ triglyceride (1-18:0, 2-16:1, 3-16:1) + 1-acylglycerophosphoethanolamine (18:0)  (endoplasmic reticulum membrane)
   Genes: LRO1 [YNR008W]
   Evidence: PMID 22345606

47. PE (1-18:1, 2-16:1) diacylglycerol (1-18:0, 2-16:1) acyltransferase, ER membrane, EC 2.3.1.158
   diglyceride (1-18:0, 2-16:1) + phosphatidylethanolamine (1-18:1, 2-16:1) ⇌ triglyceride (1-18:0, 2-16:1, 3-16:1) + 1-acylglycerophosphoethanolamine (18:1)  (endoplasmic reticulum membrane)
   Genes: LRO1 [YNR008W]
   Evidence: PMID 22345606

48. PC (1-16:0, 2-16:1) diacylglycerol (1-18:0, 2-16:1) acyltransferase, ER membrane, EC 2.3.1.158
   diglyceride (1-18:0, 2-16:1) + phosphatidylcholine (1-16:0, 2-16:1) ⇌ triglyceride (1-18:0, 2-16:1, 3-16:1) + 1-acylglycerophosphocholine (16:0)  (endoplasmic reticulum membrane)
   Genes: LRO1 [YNR008W]
   Evidence: PMID 22345606

49. PC (1-16:1, 2-16:1) diacylglycerol (1-18:0, 2-16:1) acyltransferase, ER membrane, EC 2.3.1.158
   diglyceride (1-18:0, 2-16:1) + phosphatidylcholine (1-16:1, 2-16:1) ⇌ triglyceride (1-18:0, 2-16:1, 3-16:1) + 1-acylglycerophosphocholine (16:1)  (endoplasmic reticulum membrane)
   Genes: LRO1 [YNR008W]
   Evidence: PMID 22345606

50. PC (1-18:1, 2-16:1) diacylglycerol (1-18:0, 2-16:1) acyltransferase, ER membrane, EC 2.3.1.158
   diglyceride (1-18:0, 2-16:1) + phosphatidylcholine (1-18:1, 2-16:1) ⇌ triglyceride (1-18:0, 2-16:1, 3-16:1) + 1-acylglycerophosphocholine (18:1)  (endoplasmic reticulum membrane)
   Genes: LRO1 [YNR008W]
   Evidence: PMID 22345606

51. PC (1-18:1, 2-18:1) diacylglycerol (1-18:0, 2-16:1) acyltransferase, ER membrane, EC 2.3.1.158
   diglyceride (1-18:0, 2-16:1) + phosphatidylcholine (1-18:1, 2-18:1) ⇌ triglyceride (1-18:0, 2-16:1, 3-18:1) + 1-acylglycerophosphocholine (18:1)  (endoplasmic reticulum membrane)
   Genes: LRO1 [YNR008W]
   Evidence: PMID 22345606

52. PE (1-16:0, 2-18:1) diacylglycerol (1-18:0, 2-16:1) acyltransferase, ER membrane, EC 2.3.1.158
   diglyceride (1-18:0, 2-16:1) + phosphatidylethanolamine (1-16:0, 2-18:1) ⇌ triglyceride (1-18:0, 2-16:1, 3-18:1) + 1-acylglycerophosphoethanolamine (16:0)  (endoplasmic reticulum membrane)
   Genes: LRO1 [YNR008W]
   Evidence: PMID 22345606

53. PE (1-16:1, 2-18:1) diacylglycerol (1-18:0, 2-16:1) acyltransferase, ER membrane, EC 2.3.1.158
   diglyceride (1-18:0, 2-16:1) + phosphatidylethanolamine (1-16:1, 2-18:1) ⇌ triglyceride (1-18:0, 2-16:1, 3-18:1) + 1-acylglycerophosphoethanolamine (16:1)  (endoplasmic reticulum membrane)
   Genes: LRO1 [YNR008W]
   Evidence: PMID 22345606

54. PE (1-18:0, 2-18:1) diacylglycerol (1-18:0, 2-16:1) acyltransferase, ER membrane, EC 2.3.1.158
   diglyceride (1-18:0, 2-16:1) + phosphatidylethanolamine (1-18:0, 2-18:1) ⇌ triglyceride (1-18:0, 2-16:1, 3-18:1) + 1-acylglycerophosphoethanolamine (18:0)  (endoplasmic reticulum membrane)
   Genes: LRO1 [YNR008W]
   Evidence: PMID 22345606

55. PE (1-18:1, 2-18:1) diacylglycerol (1-18:0, 2-16:1) acyltransferase, ER membrane, EC 2.3.1.158
   diglyceride (1-18:0, 2-16:1) + phosphatidylethanolamine (1-18:1, 2-18:1) ⇌ triglyceride (1-18:0, 2-16:1, 3-18:1) + 1-acylglycerophosphoethanolamine (18:1)  (endoplasmic reticulum membrane)
   Genes: LRO1 [YNR008W]
   Evidence: PMID 22345606

56. PC (1-16:0, 2-18:1) diacylglycerol (1-18:0, 2-16:1) acyltransferase, ER membrane, EC 2.3.1.158
   diglyceride (1-18:0, 2-16:1) + phosphatidylcholine (1-16:0, 2-18:1) ⇌ triglyceride (1-18:0, 2-16:1, 3-18:1) + 1-acylglycerophosphocholine (16:0)  (endoplasmic reticulum membrane)
   Genes: LRO1 [YNR008W]
   Evidence: PMID 22345606

57. PC (1-16:1, 2-18:1) diacylglycerol (1-18:0, 2-16:1) acyltransferase, ER membrane, EC 2.3.1.158
   diglyceride (1-18:0, 2-16:1) + phosphatidylcholine (1-16:1, 2-18:1) ⇌ triglyceride (1-18:0, 2-16:1, 3-18:1) + 1-acylglycerophosphocholine (16:1)  (endoplasmic reticulum membrane)
   Genes: LRO1 [YNR008W]
   Evidence: PMID 22345606

58. PC (1-18:0, 2-18:1) diacylglycerol (1-18:0, 2-16:1) acyltransferase, ER membrane, EC 2.3.1.158
   diglyceride (1-18:0, 2-16:1) + phosphatidylcholine (1-18:0, 2-18:1) ⇌ triglyceride (1-18:0, 2-16:1, 3-18:1) + 1-acylglycerophosphocholine (18:0)  (endoplasmic reticulum membrane)
   Genes: LRO1 [YNR008W]
   Evidence: PMID 22345606

59. PC (1-18:0, 2-16:1) diacylglycerol (1-18:1, 2-16:1) acyltransferase, ER membrane, EC 2.3.1.158
   diglyceride (1-18:1, 2-16:1) + phosphatidylcholine (1-18:0, 2-16:1) ⇌ triglyceride (1-18:1, 2-16:1, 3-16:1) + 1-acylglycerophosphocholine (18:0)  (endoplasmic reticulum membrane)
   Genes: LRO1 [YNR008W]
   Evidence: PMID 22345606

60. PE (1-16:0, 2-16:1) diacylglycerol (1-18:1, 2-16:1) acyltransferase, ER membrane, EC 2.3.1.158
   diglyceride (1-18:1, 2-16:1) + phosphatidylethanolamine (1-16:0, 2-16:1) ⇌ triglyceride (1-18:1, 2-16:1, 3-16:1) + 1-acylglycerophosphoethanolamine (16:0)  (endoplasmic reticulum membrane)
   Genes: LRO1 [YNR008W]
   Evidence: PMID 22345606

61. PE (1-16:1, 2-16:1) diacylglycerol (1-18:1, 2-16:1) acyltransferase, ER membrane, EC 2.3.1.158
   diglyceride (1-18:1, 2-16:1) + phosphatidylethanolamine (1-16:1, 2-16:1) ⇌ triglyceride (1-18:1, 2-16:1, 3-16:1) + 1-acylglycerophosphoethanolamine (16:1)  (endoplasmic reticulum membrane)
   Genes: LRO1 [YNR008W]
   Evidence: PMID 22345606

62. PE (1-18:0, 2-16:1) diacylglycerol (1-18:1, 2-16:1) acyltransferase, ER membrane, EC 2.3.1.158
   diglyceride (1-18:1, 2-16:1) + phosphatidylethanolamine (1-18:0, 2-16:1) ⇌ triglyceride (1-18:1, 2-16:1, 3-16:1) + 1-acylglycerophosphoethanolamine (18:0)  (endoplasmic reticulum membrane)
   Genes: LRO1 [YNR008W]
   Evidence: PMID 22345606

63. PE (1-18:1, 2-16:1) diacylglycerol (1-18:1, 2-16:1) acyltransferase, ER membrane, EC 2.3.1.158
   diglyceride (1-18:1, 2-16:1) + phosphatidylethanolamine (1-18:1, 2-16:1) ⇌ triglyceride (1-18:1, 2-16:1, 3-16:1) + 1-acylglycerophosphoethanolamine (18:1)  (endoplasmic reticulum membrane)
   Genes: LRO1 [YNR008W]
   Evidence: PMID 22345606

64. PC (1-16:0, 2-16:1) diacylglycerol (1-18:1, 2-16:1) acyltransferase, ER membrane, EC 2.3.1.158
   diglyceride (1-18:1, 2-16:1) + phosphatidylcholine (1-16:0, 2-16:1) ⇌ triglyceride (1-18:1, 2-16:1, 3-16:1) + 1-acylglycerophosphocholine (16:0)  (endoplasmic reticulum membrane)
   Genes: LRO1 [YNR008W]
   Evidence: PMID 22345606

65. PC (1-16:1, 2-16:1) diacylglycerol (1-18:1, 2-16:1) acyltransferase, ER membrane, EC 2.3.1.158
   diglyceride (1-18:1, 2-16:1) + phosphatidylcholine (1-16:1, 2-16:1) ⇌ triglyceride (1-18:1, 2-16:1, 3-16:1) + 1-acylglycerophosphocholine (16:1)  (endoplasmic reticulum membrane)
   Genes: LRO1 [YNR008W]
   Evidence: PMID 22345606

66. PC (1-18:1, 2-16:1) diacylglycerol (1-18:1, 2-16:1) acyltransferase, ER membrane, EC 2.3.1.158
   diglyceride (1-18:1, 2-16:1) + phosphatidylcholine (1-18:1, 2-16:1) ⇌ triglyceride (1-18:1, 2-16:1, 3-16:1) + 1-acylglycerophosphocholine (18:1)  (endoplasmic reticulum membrane)
   Genes: LRO1 [YNR008W]
   Evidence: PMID 22345606

67. PC (1-18:1, 2-18:1) diacylglycerol (1-18:1, 2-16:1) acyltransferase, ER membrane, EC 2.3.1.158
   diglyceride (1-18:1, 2-16:1) + phosphatidylcholine (1-18:1, 2-18:1) ⇌ triglyceride (1-18:1, 2-16:1, 3-18:1) + 1-acylglycerophosphocholine (18:1)  (endoplasmic reticulum membrane)
   Genes: LRO1 [YNR008W]
   Evidence: PMID 22345606

68. PE (1-16:0, 2-18:1) diacylglycerol (1-18:1, 2-16:1) acyltransferase, ER membrane, EC 2.3.1.158
   diglyceride (1-18:1, 2-16:1) + phosphatidylethanolamine (1-16:0, 2-18:1) ⇌ triglyceride (1-18:1, 2-16:1, 3-18:1) + 1-acylglycerophosphoethanolamine (16:0)  (endoplasmic reticulum membrane)
   Genes: LRO1 [YNR008W]
   Evidence: PMID 22345606

69. PE (1-16:1, 2-18:1) diacylglycerol (1-18:1, 2-16:1) acyltransferase, ER membrane, EC 2.3.1.158
   diglyceride (1-18:1, 2-16:1) + phosphatidylethanolamine (1-16:1, 2-18:1) ⇌ triglyceride (1-18:1, 2-16:1, 3-18:1) + 1-acylglycerophosphoethanolamine (16:1)  (endoplasmic reticulum membrane)
   Genes: LRO1 [YNR008W]
   Evidence: PMID 22345606

70. PE (1-18:0, 2-18:1) diacylglycerol (1-18:1, 2-16:1) acyltransferase, ER membrane, EC 2.3.1.158
   diglyceride (1-18:1, 2-16:1) + phosphatidylethanolamine (1-18:0, 2-18:1) ⇌ triglyceride (1-18:1, 2-16:1, 3-18:1) + 1-acylglycerophosphoethanolamine (18:0)  (endoplasmic reticulum membrane)
   Genes: LRO1 [YNR008W]
   Evidence: PMID 22345606

71. PE (1-18:1, 2-18:1) diacylglycerol (1-18:1, 2-16:1) acyltransferase, ER membrane, EC 2.3.1.158
   diglyceride (1-18:1, 2-16:1) + phosphatidylethanolamine (1-18:1, 2-18:1) ⇌ triglyceride (1-18:1, 2-16:1, 3-18:1) + 1-acylglycerophosphoethanolamine (18:1)  (endoplasmic reticulum membrane)
   Genes: LRO1 [YNR008W]
   Evidence: PMID 22345606

72. PC (1-16:0, 2-18:1) diacylglycerol (1-18:1, 2-16:1) acyltransferase, ER membrane, EC 2.3.1.158
   diglyceride (1-18:1, 2-16:1) + phosphatidylcholine (1-16:0, 2-18:1) ⇌ triglyceride (1-18:1, 2-16:1, 3-18:1) + 1-acylglycerophosphocholine (16:0)  (endoplasmic reticulum membrane)
   Genes: LRO1 [YNR008W]
   Evidence: PMID 22345606

73. PC (1-16:1, 2-18:1) diacylglycerol (1-18:1, 2-16:1) acyltransferase, ER membrane, EC 2.3.1.158
   diglyceride (1-18:1, 2-16:1) + phosphatidylcholine (1-16:1, 2-18:1) ⇌ triglyceride (1-18:1, 2-16:1, 3-18:1) + 1-acylglycerophosphocholine (16:1)  (endoplasmic reticulum membrane)
   Genes: LRO1 [YNR008W]
   Evidence: PMID 22345606

74. PC (1-18:0, 2-18:1) diacylglycerol (1-18:1, 2-16:1) acyltransferase, ER membrane, EC 2.3.1.158
   diglyceride (1-18:1, 2-16:1) + phosphatidylcholine (1-18:0, 2-18:1) ⇌ triglyceride (1-18:1, 2-16:1, 3-18:1) + 1-acylglycerophosphocholine (18:0)  (endoplasmic reticulum membrane)
   Genes: LRO1 [YNR008W]
   Evidence: PMID 22345606

75. PC (1-18:0, 2-16:1) diacylglycerol (1-16:0, 2-18:1) acyltransferase, ER membrane, EC 2.3.1.158
   diglyceride (1-16:0, 2-18:1) + phosphatidylcholine (1-18:0, 2-16:1) ⇌ triglyceride (1-16:0, 2-18:1, 3-16:1) + 1-acylglycerophosphocholine (18:0)  (endoplasmic reticulum membrane)
   Genes: LRO1 [YNR008W]
   Evidence: PMID 22345606

76. PE (1-16:0, 2-16:1) diacylglycerol (1-16:0, 2-18:1) acyltransferase, ER membrane, EC 2.3.1.158
   diglyceride (1-16:0, 2-18:1) + phosphatidylethanolamine (1-16:0, 2-16:1) ⇌ triglyceride (1-16:0, 2-18:1, 3-16:1) + 1-acylglycerophosphoethanolamine (16:0)  (endoplasmic reticulum membrane)
   Genes: LRO1 [YNR008W]
   Evidence: PMID 22345606

77. PE (1-16:1, 2-16:1) diacylglycerol (1-16:0, 2-18:1) acyltransferase, ER membrane, EC 2.3.1.158
   diglyceride (1-16:0, 2-18:1) + phosphatidylethanolamine (1-16:1, 2-16:1) ⇌ triglyceride (1-16:0, 2-18:1, 3-16:1) + 1-acylglycerophosphoethanolamine (16:1)  (endoplasmic reticulum membrane)
   Genes: LRO1 [YNR008W]
   Evidence: PMID 22345606

78. PE (1-18:0, 2-16:1) diacylglycerol (1-16:0, 2-18:1) acyltransferase, ER membrane, EC 2.3.1.158
   diglyceride (1-16:0, 2-18:1) + phosphatidylethanolamine (1-18:0, 2-16:1) ⇌ triglyceride (1-16:0, 2-18:1, 3-16:1) + 1-acylglycerophosphoethanolamine (18:0)  (endoplasmic reticulum membrane)
   Genes: LRO1 [YNR008W]
   Evidence: PMID 22345606

79. PE (1-18:1, 2-16:1) diacylglycerol (1-16:0, 2-18:1) acyltransferase, ER membrane, EC 2.3.1.158
   diglyceride (1-16:0, 2-18:1) + phosphatidylethanolamine (1-18:1, 2-16:1) ⇌ triglyceride (1-16:0, 2-18:1, 3-16:1) + 1-acylglycerophosphoethanolamine (18:1)  (endoplasmic reticulum membrane)
   Genes: LRO1 [YNR008W]
   Evidence: PMID 22345606

80. PC (1-16:0, 2-16:1) diacylglycerol (1-16:0, 2-18:1) acyltransferase, ER membrane, EC 2.3.1.158
   diglyceride (1-16:0, 2-18:1) + phosphatidylcholine (1-16:0, 2-16:1) ⇌ triglyceride (1-16:0, 2-18:1, 3-16:1) + 1-acylglycerophosphocholine (16:0)  (endoplasmic reticulum membrane)
   Genes: LRO1 [YNR008W]
   Evidence: PMID 22345606

81. PC (1-16:1, 2-16:1) diacylglycerol (1-16:0, 2-18:1) acyltransferase, ER membrane, EC 2.3.1.158
   diglyceride (1-16:0, 2-18:1) + phosphatidylcholine (1-16:1, 2-16:1) ⇌ triglyceride (1-16:0, 2-18:1, 3-16:1) + 1-acylglycerophosphocholine (16:1)  (endoplasmic reticulum membrane)
   Genes: LRO1 [YNR008W]
   Evidence: PMID 22345606

82. PC (1-18:1, 2-16:1) diacylglycerol (1-16:0, 2-18:1) acyltransferase, ER membrane, EC 2.3.1.158
   diglyceride (1-16:0, 2-18:1) + phosphatidylcholine (1-18:1, 2-16:1) ⇌ triglyceride (1-16:0, 2-18:1, 3-16:1) + 1-acylglycerophosphocholine (18:1)  (endoplasmic reticulum membrane)
   Genes: LRO1 [YNR008W]
   Evidence: PMID 22345606

83. PC (1-18:1, 2-18:1) diacylglycerol (1-16:0, 2-18:1) acyltransferase, ER membrane, EC 2.3.1.158
   diglyceride (1-16:0, 2-18:1) + phosphatidylcholine (1-18:1, 2-18:1) ⇌ triglyceride (1-16:0, 2-18:1, 3-18:1) + 1-acylglycerophosphocholine (18:1)  (endoplasmic reticulum membrane)
   Genes: LRO1 [YNR008W]
   Evidence: PMID 22345606

84. PE (1-16:0, 2-18:1) diacylglycerol (1-16:0, 2-18:1) acyltransferase, ER membrane, EC 2.3.1.158
   diglyceride (1-16:0, 2-18:1) + phosphatidylethanolamine (1-16:0, 2-18:1) ⇌ triglyceride (1-16:0, 2-18:1, 3-18:1) + 1-acylglycerophosphoethanolamine (16:0)  (endoplasmic reticulum membrane)
   Genes: LRO1 [YNR008W]
   Evidence: PMID 22345606

85. PE (1-16:1, 2-18:1) diacylglycerol (1-16:0, 2-18:1) acyltransferase, ER membrane, EC 2.3.1.158
   diglyceride (1-16:0, 2-18:1) + phosphatidylethanolamine (1-16:1, 2-18:1) ⇌ triglyceride (1-16:0, 2-18:1, 3-18:1) + 1-acylglycerophosphoethanolamine (16:1)  (endoplasmic reticulum membrane)
   Genes: LRO1 [YNR008W]
   Evidence: PMID 22345606

86. PE (1-18:0, 2-18:1) diacylglycerol (1-16:0, 2-18:1) acyltransferase, ER membrane, EC 2.3.1.158
   diglyceride (1-16:0, 2-18:1) + phosphatidylethanolamine (1-18:0, 2-18:1) ⇌ triglyceride (1-16:0, 2-18:1, 3-18:1) + 1-acylglycerophosphoethanolamine (18:0)  (endoplasmic reticulum membrane)
   Genes: LRO1 [YNR008W]
   Evidence: PMID 22345606

87. PE (1-18:1, 2-18:1) diacylglycerol (1-16:0, 2-18:1) acyltransferase, ER membrane, EC 2.3.1.158
   diglyceride (1-16:0, 2-18:1) + phosphatidylethanolamine (1-18:1, 2-18:1) ⇌ triglyceride (1-16:0, 2-18:1, 3-18:1) + 1-acylglycerophosphoethanolamine (18:1)  (endoplasmic reticulum membrane)
   Genes: LRO1 [YNR008W]
   Evidence: PMID 22345606

88. PC (1-16:0, 2-18:1) diacylglycerol (1-16:0, 2-18:1) acyltransferase, ER membrane, EC 2.3.1.158
   diglyceride (1-16:0, 2-18:1) + phosphatidylcholine (1-16:0, 2-18:1) ⇌ triglyceride (1-16:0, 2-18:1, 3-18:1) + 1-acylglycerophosphocholine (16:0)  (endoplasmic reticulum membrane)
   Genes: LRO1 [YNR008W]
   Evidence: PMID 22345606

89. PC (1-16:1, 2-18:1) diacylglycerol (1-16:0, 2-18:1) acyltransferase, ER membrane, EC 2.3.1.158
   diglyceride (1-16:0, 2-18:1) + phosphatidylcholine (1-16:1, 2-18:1) ⇌ triglyceride (1-16:0, 2-18:1, 3-18:1) + 1-acylglycerophosphocholine (16:1)  (endoplasmic reticulum membrane)
   Genes: LRO1 [YNR008W]
   Evidence: PMID 22345606

90. PC (1-18:0, 2-18:1) diacylglycerol (1-16:0, 2-18:1) acyltransferase, ER membrane, EC 2.3.1.158
   diglyceride (1-16:0, 2-18:1) + phosphatidylcholine (1-18:0, 2-18:1) ⇌ triglyceride (1-16:0, 2-18:1, 3-18:1) + 1-acylglycerophosphocholine (18:0)  (endoplasmic reticulum membrane)
   Genes: LRO1 [YNR008W]
   Evidence: PMID 22345606

91. PC (1-18:0, 2-16:1) diacylglycerol (1-16:1, 2-18:1) acyltransferase, ER membrane, EC 2.3.1.158
   diglyceride (1-16:1, 2-18:1) + phosphatidylcholine (1-18:0, 2-16:1) ⇌ triglyceride (1-16:1, 2-18:1, 3-16:1) + 1-acylglycerophosphocholine (18:0)  (endoplasmic reticulum membrane)
   Genes: LRO1 [YNR008W]
   Evidence: PMID 22345606

92. PE (1-16:0, 2-16:1) diacylglycerol (1-16:1, 2-18:1) acyltransferase, ER membrane, EC 2.3.1.158
   diglyceride (1-16:1, 2-18:1) + phosphatidylethanolamine (1-16:0, 2-16:1) ⇌ triglyceride (1-16:1, 2-18:1, 3-16:1) + 1-acylglycerophosphoethanolamine (16:0)  (endoplasmic reticulum membrane)
   Genes: LRO1 [YNR008W]
   Evidence: PMID 22345606

93. PE (1-16:1, 2-16:1) diacylglycerol (1-16:1, 2-18:1) acyltransferase, ER membrane, EC 2.3.1.158
   diglyceride (1-16:1, 2-18:1) + phosphatidylethanolamine (1-16:1, 2-16:1) ⇌ triglyceride (1-16:1, 2-18:1, 3-16:1) + 1-acylglycerophosphoethanolamine (16:1)  (endoplasmic reticulum membrane)
   Genes: LRO1 [YNR008W]
   Evidence: PMID 22345606

94. PE (1-18:0, 2-16:1) diacylglycerol (1-16:1, 2-18:1) acyltransferase, ER membrane, EC 2.3.1.158
   diglyceride (1-16:1, 2-18:1) + phosphatidylethanolamine (1-18:0, 2-16:1) ⇌ triglyceride (1-16:1, 2-18:1, 3-16:1) + 1-acylglycerophosphoethanolamine (18:0)  (endoplasmic reticulum membrane)
   Genes: LRO1 [YNR008W]
   Evidence: PMID 22345606

95. PE (1-18:1, 2-16:1) diacylglycerol (1-16:1, 2-18:1) acyltransferase, ER membrane, EC 2.3.1.158
   diglyceride (1-16:1, 2-18:1) + phosphatidylethanolamine (1-18:1, 2-16:1) ⇌ triglyceride (1-16:1, 2-18:1, 3-16:1) + 1-acylglycerophosphoethanolamine (18:1)  (endoplasmic reticulum membrane)
   Genes: LRO1 [YNR008W]
   Evidence: PMID 22345606

96. PC (1-16:0, 2-16:1) diacylglycerol (1-16:1, 2-18:1) acyltransferase, ER membrane, EC 2.3.1.158
   diglyceride (1-16:1, 2-18:1) + phosphatidylcholine (1-16:0, 2-16:1) ⇌ triglyceride (1-16:1, 2-18:1, 3-16:1) + 1-acylglycerophosphocholine (16:0)  (endoplasmic reticulum membrane)
   Genes: LRO1 [YNR008W]
   Evidence: PMID 22345606

97. PC (1-16:1, 2-16:1) diacylglycerol (1-16:1, 2-18:1) acyltransferase, ER membrane, EC 2.3.1.158
   diglyceride (1-16:1, 2-18:1) + phosphatidylcholine (1-16:1, 2-16:1) ⇌ triglyceride (1-16:1, 2-18:1, 3-16:1) + 1-acylglycerophosphocholine (16:1)  (endoplasmic reticulum membrane)
   Genes: LRO1 [YNR008W]
   Evidence: PMID 22345606

Subsystem: Glycerolipid metabolism